Pantothenate and CoA biosynthesis in an organism or community that the file does not name
Subsystem of SRR22360817_bin.11 (ParkinsonLab/Chicken_microbiome), a genome-scale metabolic model of an organism or community that the file does not name. It holds 5 reactions.
The model file names no subsystems; reactions are grouped by the subsystem or pathway that their identifiers have in BiGG, VMH, KEGG or MetaCyc, so a group may be only a fragment of its pathway.

reaction | equation | compartment | EC | gene rule | PMID
rxn02341_c0: N-[(R)-4'-Phosphopantothenoyl]-L-cysteine carboxy-lyase | H+ + (R)-4'-Phosphopantothenoyl-L-cysteine => CO2 + Phosphopantetheine | cytosol | 4.1.1.36 | - | -
rxn02175_c0: ATP:pantetheine-4'-phosphate adenylyltransferase | ATP + Phosphopantetheine <=> PPi + Dephospho-CoA | cytosol | 2.7.7.3 | - | -
rxn00100_c0: ATP:dephospho-CoA 3'-phosphotransferase | ATP + Dephospho-CoA => ADP + H+ + CoA | cytosol | 2.7.1.24 | - | -
rxn06023_c0: CoA:apo-[acyl-carrier-protein] pantetheinephosphotransferase | CoA + apo-ACP <=> H+ + ACP + Adenosine 3-5-bisphosphate | cytosol | 2.7.8.7 | - | -
rxn12510_c0: ATP:pantothenate 4'-phosphotransferase | ATP + PAN => ADP + H+ + 4-phosphopantothenate | cytosol | 2.7.1.33 | - | -